Nitrogen metabolism in Pseudomonas aeruginosa UCBPP-PA14
Subsystem of iPau21_Payne2021 (morganskim2/GEMCM_2026), a genome-scale metabolic model of Pseudomonas aeruginosa UCBPP-PA14. It holds 13 reactions and 20 genes.

- H2O + NADP + L-Glutamate <=> NADPH + NH3 + 2-Oxoglutarate + H+ in the default. Glutamate dehydrogenase (NAD) (EC 1.4.1.13, 1.4.1.3, 1.4.1.4), encoded by gdhA. Rhea 15133, 15134; KEGG R00243, R00248; MetaNetX MNXR32818.
- ATP + NH3 + Deamido-NAD => NAD + PPi + AMP + H+ in the default. NADS1m (EC 6.3.1.5), encoded by nadE. KEGG R00189; MetaNetX MNXR83437.
- H2O + Cytochrome c3+ + NO <=> 2 H+ + Nitrite + Cytochrome c2+ in the default. nitrite reductase (NO forming) (EC 1.7.2.1), encoded by nirF and nirJ and nirL and nirS. KEGG R00783.
- 3 NADH + 4 H+ + Nitrite <=> H2O + 3 NAD + NH4OH in the default. Nitrite reductase (NADH) (EC 1.7.1.15, 1.7.1.4), encoded by nirB and nirD. KEGG R00787; MetaNetX MNXR83477. *JAB 06/29/14 - most similar to nasD of B. subtilis, uses NADH, can potentially use NADPH but activity is much lower
- O2 + 2 2-Nitropropane <=> 2 H+ + 2 Nitrite + 2 Acetone in the default. 2-Nitropropane Dioxygenase (EC 1.13.11.32), encoded by PA14_51080. *ASB 03/28/14 - tentative subsystem assignment
- 2 NO + Ubiquinol-8 <=> H2O + Nitrous oxide + Ubiquinone-8 in the default. nitric-oxide reductase, encoded by norB and norC. *JAB 04/16/14 - fixed ub8 ref; ASB 03/25/14 - tentative subsystem assignment
- Ubiquinol-9 + 2 NO <=> H2O + Nitrous oxide + Ubiquinone-9 in the default. nitric-oxide reductase, encoded by norB and norC. *JAB 04/16/14 - ub8gequb9 fix; ASB 03/25/14 - tentative subsystem assignment
- Nitrate + Ubiquinol-8 => H2O + Nitrite + Ubiquinone-8 in the default. Nitrate reductase (Ubiquinol-8) (EC 1.7.5.1, 1.7.99.4), encoded by napA or (narG and narH and narI and narJ). *PY 06/11/14 Changed rightarrow to rightarrow *JAB 04/16/14 - fixed ub8 ref; ASB 03/25/14 - tentative subsystem assignment
- Ubiquinol-9 + Nitrate => H2O + Nitrite + Ubiquinone-9 in the default. Nitrate reductase (Ubiquinol-9), encoded by napA or (narG and narH and narI and narJ). *PY 06/11/14 Changed rightarrow to rightarrow *JAB 04/16/14 - ub8gequb9 fix; ASB 03/25/14 - tentative subsystem assignment
- L-Histidine => NH3 + Urocanate in the default. Histidase r (EC 4.3.1.3), encoded by hutH or PA14_67260. KEGG R01168; MetaNetX MNXR83116.
- H2O + Cyanate <=> Carbamate in the default. carbamate hydro-lyase (EC 4.2.1.104), encoded by cynS. KEGG R07315. no match in BM
- 3 H+ + H2CO3 + Cyanate => 2 CO2 + NH3 in the default. Cyanate aminohydrolase (EC 4.2.1.104), encoded by cynS. MetaNetX MNXR82069.
- H+ + H2CO3 <=> H2O + CO2 in the default. HCO3 equilibration reaction (EC 4.2.1.1), encoded by cynT. Rhea 10748, 10749; KEGG R00132, R10092; MetaNetX MNXR2856.